De Novo Triacylglycerol Biosynthesis TG(20:0/18:1(11Z)/24:1(15Z)) (SMP0152739)

Organism: Bos taurus
Category: Metabolite Pathway / Metabolic
Propagated by homology from SMP0019077

Description
A triglyceride (TG, triacylglycerol, TAG, or triacylglyceride) is an ester derived from glycerol and three fatty acids. Triglycerides are the main constituents of body fat in humans and other animals, as well as vegetable fat. They are also present in the blood to enable the bidirectional transference of adipose fat and blood glucose from the liver, and are a major component of human skin oils. (Wikipedia) De novo biosynthesis of triglycerides is also known as the phosphatidic acid pathway, and it is mainly associated with the liver and adipose tissue. All membrane-localized enzymes are coloured dark green in the image. First, dihydroxyacetone phosphate (or glycerone phosphate) from glycolysis is used by the cytosolic enzyme glycerol-3-phosphate dehydrogenase [NAD(+)] to synthesize sn-glycerol 3-phosphate. Second, the mitochondrial outer membrane enzyme glycerol-3-phosphate acyltransferase esterifies an acyl-group to the sn-1 position of sn-glycerol 3-phosphate to form 1-acyl-sn-glycerol 3-phosphate (lysophosphatidic acid or LPA). The next three steps are localized to the endoplasmic reticulum membrane. The enzyme 1-acyl-sn-glycerol-3-phosphate acyltransferase converts LPA into phosphatidic acid (1,2-diacyl-sn-glycerol 3-phosphate) by esterifying an acyl-group to the sn-2 position of the glycerol backbone. Next, magnesium-dependent phosphatidate phosphatase catalyzes the conversion of phosphatidic acid into diacylglycerol. Last, the enzyme diacylglycerol O-acyltransferase synthesizes triacylglycerol from diacylglycerol and a fatty acyl-CoA.

Reactions among these elements
1. Dihydroxyacetone phosphate + NADH => Glycerol 3-phosphate + NAD; enzyme: Glycerol-3-phosphate dehydrogenase [NAD(+)], cytoplasmic (GPD1)
2. Eicosanoyl-CoA + Glycerol 3-phosphate => Coenzyme A + LysoPA(20:0/0:0); enzyme: Glycerol-3-phosphate acyltransferase (GNPAT)
3. LysoPA(20:0/0:0) + cis-Vaccenoyl-CoA => Coenzyme A + PA(20:0/18:1(11Z)); enzyme: 1-Acyl-sn-glycerol-3-phosphate acyltransferase
4. PA(20:0/18:1(11Z)) + Water => DG(20:0/18:1(11Z)/0:0) + Phosphate; enzyme: Phosphatidate phosphatase
5. DG(20:0/18:1(11Z)/0:0) + Nervonoyl-CoA => TG(20:0/18:1(11Z)/24:1(15Z)) + Coenzyme A; enzyme: Diacylglycerol O-acyltransferase

Proteins
Glycerol-3-phosphate dehydrogenase [NAD(+)], cytoplasmic (GPD1, Q5EA88)

Metabolites
cis-Vaccenoyl-CoA; Coenzyme A; DG(20:0/18:1(11Z)/0:0); Dihydroxyacetone phosphate; Eicosanoyl-CoA; Glycerol 3-phosphate; Hydrogen Ion; LysoPA(20:0/0:0); NAD; NADH; Nervonoyl-CoA; PA(20:0/18:1(11Z)); Phosphate; TG(20:0/18:1(11Z)/24:1(15Z)); Water

References
PMID 16305752, PMID 16276094, PMID 11860120, PMID 19393038, PMID 11827942, PMID 12077321